iJN1463_naringenin_corrected (SBGlab/introduccion_a_FLYCOP): Cell Envelope Biosynthesis
Organism: Pseudomonas putida KT2440
103 reactions and 46 genes.
The model file names no subsystems; reactions are grouped by the subsystem or pathway that their identifiers have in BiGG, VMH, KEGG or MetaCyc, so a group may be only a fragment of its pathway.

- Ethanolamine => Acetaldehyde + Ammonium in the cytosol. Ethanolamine ammonia-lyase (EC 4.3.1.7), encoded by PP_0543 and PP_0542.
- ATP [cytosol] + Coenzyme A [cytosol] + Decanoate (n-C10:0) [periplasm] + H+ [periplasm] => AMP [cytosol] + Decanoyl-CoA (n-C10:0CoA) [cytosol] + H+ [cytosol] + Diphosphate [cytosol]. Fatty-acid-CoA ligase (decanoate transport via vectoral Co-A coupling), encoded by PP_4549 or PP_4550 or PP_2213.
- Decanoyl-CoA (n-C10:0CoA) + H2O => Coenzyme A + Decanoate (n-C10:0) + H+ in the cytosol. Fatty-acid-CoA thioesterase (decanoate) (EC 3.1.2.2), encoded by PP_4762.
- ATP [cytosol] + Coenzyme A [cytosol] + Dodecanoate (n-C12:0) [periplasm] + H+ [periplasm] => AMP [cytosol] + Dodecanoyl-CoA (n-C12:0CoA) [cytosol] + H+ [cytosol] + Diphosphate [cytosol]. Fatty-acid-CoA ligase (dodecanoate transport via vectoral Co-A coupling), encoded by PP_4549 or PP_4550 or PP_2213.
- Dodecanoyl-CoA (n-C12:0CoA) + H2O => Coenzyme A + Dodecanoate (n-C12:0) + H+ in the cytosol. Fatty-acid-CoA thioesterase (dodecanoate) (EC 3.1.2.2), encoded by PP_4762.
- ATP [cytosol] + Coenzyme A [cytosol] + H+ [periplasm] + Tetradecanoate (n-C14:0) [periplasm] => AMP [cytosol] + H+ [cytosol] + Diphosphate [cytosol] + Tetradecanoyl-CoA (n-C14:0CoA) [cytosol]. Fatty-acid-CoA ligase (tetradecanoate transport via vectoral Co-A coupling), encoded by PP_4549 or PP_4550 or PP_2213.
- H2O + Tetradecanoyl-CoA (n-C14:0CoA) => Coenzyme A + H+ + Tetradecanoate (n-C14:0) in the cytosol. Fatty-acid-CoA thioesterase (tetradecanoate) (EC 3.1.2.2), encoded by PP_4762.
- ATP [cytosol] + Coenzyme A [cytosol] + H+ [periplasm] + Tetradecenoate (n-C14:1) [periplasm] => AMP [cytosol] + H+ [cytosol] + Diphosphate [cytosol] + Tetradecenoyl-CoA (n-C14:1CoA) [cytosol]. Fatty-acid-CoA ligase (tetradecenoate transport via vectoral Co-A coupling), encoded by PP_4549 or PP_4550 or PP_2213.
- H2O + Tetradecenoyl-CoA (n-C14:1CoA) => Coenzyme A + H+ + Tetradecenoate (n-C14:1) in the cytosol. Fatty-acid-CoA thioesterase (tetradecenoate), encoded by PP_4762.
- ATP [cytosol] + Coenzyme A [cytosol] + H+ [periplasm] + Hexadecanoate (n-C16:0) [periplasm] => AMP [cytosol] + H+ [cytosol] + Palmitoyl-CoA (n-C16:0CoA) [cytosol] + Diphosphate [cytosol]. Fatty-acid-CoA ligase (hexadecanoate transport via vectoral Co-A coupling), encoded by PP_4549 or PP_4550 or PP_2213.
- H2O + Palmitoyl-CoA (n-C16:0CoA) => Coenzyme A + H+ + Hexadecanoate (n-C16:0) in the cytosol. Fatty-acid-CoA thioesterase (hexadecanoate) (EC 3.1.2.2, 3.1.2.22), encoded by PP_0418 or PP_4762.
- ATP [cytosol] + Coenzyme A [cytosol] + H+ [periplasm] + Hexadecenoate (n-C16:1) [periplasm] => AMP [cytosol] + H+ [cytosol] + Hexadecenoyl-CoA (n-C16:1CoA) [cytosol] + Diphosphate [cytosol]. Fatty-acid-CoA ligase (hexadecenoate transport via vectoral Co-A coupling), encoded by PP_4549 or PP_4550 or PP_2213.
- H2O + Hexadecenoyl-CoA (n-C16:1CoA) => Coenzyme A + H+ + Hexadecenoate (n-C16:1) in the cytosol. Fatty-acid-CoA thioesterase (hexadecenoate), encoded by PP_4762.
- ATP [cytosol] + Coenzyme A [cytosol] + H+ [periplasm] + Octadecanoate (n-C18:0) [periplasm] => AMP [cytosol] + H+ [cytosol] + Diphosphate [cytosol] + Stearoyl-CoA (n-C18:0CoA) [cytosol]. Fatty-acid-CoA ligase (octadecanoate transport via vectoral Co-A coupling), encoded by PP_4549 or PP_4550 or PP_2213.
- H2O + Stearoyl-CoA (n-C18:0CoA) => Coenzyme A + H+ + Octadecanoate (n-C18:0) in the cytosol. Fatty-acid-CoA thioesterase (octadecanoate) (EC 3.1.2.2), encoded by PP_4762.
- ATP [cytosol] + Coenzyme A [cytosol] + H+ [periplasm] + Octadecenoate (n-C18:1) [periplasm] => AMP [cytosol] + H+ [cytosol] + Octadecenoyl-CoA (n-C18:1CoA) [cytosol] + Diphosphate [cytosol]. Fatty-acid-CoA ligase (octadecenoate transport via vectoral Co-A coupling), encoded by PP_4549 or PP_4550 or PP_2213.
- H2O + Octadecenoyl-CoA (n-C18:1CoA) => Coenzyme A + H+ + Octadecenoate (n-C18:1) in the cytosol. Fatty-acid-CoA thioesterase (octadecenoate), encoded by PP_4762.
- ATP [cytosol] + Coenzyme A [cytosol] + H+ [periplasm] + Hexanoate (n-C6:0) [periplasm] => AMP [cytosol] + H+ [cytosol] + Hexanoyl-CoA (n-C6:0CoA) [cytosol] + Diphosphate [cytosol]. Fatty-acid-CoA ligase (hexanoate transport via vectoral Co-A coupling), encoded by PP_4549 or PP_4550 or PP_2213.
- H2O + Hexanoyl-CoA (n-C6:0CoA) => Coenzyme A + H+ + Hexanoate (n-C6:0) in the cytosol. Fatty-acid-CoA thioesterase (hexanoate), encoded by PP_4762.
- ATP [cytosol] + Coenzyme A [cytosol] + H+ [periplasm] + Octanoate (n-C8:0) [periplasm] => AMP [cytosol] + H+ [cytosol] + Octanoyl-CoA (n-C8:0CoA) [cytosol] + Diphosphate [cytosol]. Fatty-acid-CoA ligase (octanoate transport via vectoral Co-A coupling), encoded by PP_4549 or PP_4550 or PP_2213.
- H2O + Octanoyl-CoA (n-C8:0CoA) => Coenzyme A + H+ + Octanoate (n-C8:0) in the cytosol. Fatty-acid-CoA thioesterase (octanoate), encoded by PP_4762.
- Acetyl-CoA + D-Glucosamine 1-phosphate => N-Acetyl-D-glucosamine 1-phosphate + Coenzyme A + H+ in the cytosol. Glucosamine-1-phosphate N-acetyltransferase (EC 2.3.1.157, 2.3.1.4), encoded by PP_5411.
- N-Acetyl-D-glucosamine 1-phosphate + H+ + UTP => Diphosphate + UDP-N-acetyl-D-glucosamine in the cytosol. UDP-N-acetylglucosamine diphosphorylase (EC 2.7.7.23), encoded by PP_5411.
- UDP-N-acetyl-D-glucosamine <=> UDP-N-acetyl-D-mannosamine in the cytosol. UDP-N-acetylglucosamine 2-epimerase (EC 5.1.3.14), encoded by PP_1811.
- Phosphoenolpyruvate + UDP-N-acetyl-D-glucosamine => Phosphate + UDP-N-acetyl-3-O-(1-carboxyvinyl)-D-glucosamine in the cytosol. UDP-N-acetylglucosamine 1-carboxyvinyltransferase (EC 2.5.1.7), encoded by PP_0964.
- H+ + Nicotinamide adenine dinucleotide phosphate - reduced + UDP-N-acetyl-3-O-(1-carboxyvinyl)-D-glucosamine => Nicotinamide adenine dinucleotide phosphate + UDP-N-acetylmuramate in the cytosol. UDP-N-acetylenolpyruvoylglucosamine reductase (EC 1.3.1.98), encoded by PP_1904 or PP_3745.
- L-Alanine + ATP + UDP-N-acetylmuramate => ADP + H+ + Phosphate + UDP-N-acetylmuramoyl-L-alanine in the cytosol. UDP-N-acetylmuramoyl-L-alanine synthetase (EC 6.3.2.8), encoded by PP_1338 or PP_0547.
- ATP + D-Glutamate + UDP-N-acetylmuramoyl-L-alanine => ADP + H+ + Phosphate + UDP-N-acetylmuramoyl-L-alanyl-D-glutamate in the cytosol. UDP-N-acetylmuramoyl-L-alanyl-D-glutamate synthetase (EC 6.3.2.9), encoded by PP_1335.
- Meso-2,6-Diaminoheptanedioate + ATP + UDP-N-acetylmuramoyl-L-alanyl-D-glutamate => ADP + H+ + Phosphate + UDP-N-acetylmuramoyl-L-alanyl-D-gamma-glutamyl-meso-2,6-diaminopimelate in the cytosol. UDP-N-acetylmuramoyl-L-alanyl-D-glutamyl-meso-2,6-diaminopimelate synthetase (EC 6.3.2.13), encoded by PP_1332.
- D-Alanyl-D-alanine + ATP + UDP-N-acetylmuramoyl-L-alanyl-D-gamma-glutamyl-meso-2,6-diaminopimelate => ADP + H+ + Phosphate + UDP-N-acetylmuramoyl-L-alanyl-D-glutamyl-meso-2,6-diaminopimeloyl-D-alanyl-D-alanine in the cytosol. UDP-N-acetylmuramoyl-L-alanyl-D-glutamyl-meso-2,6-diaminopimeloyl-D-alanyl-D-alanine synthetase (EC 6.3.2.10), encoded by PP_1333.
- Undecaprenyl phosphate + UDP-N-acetylmuramoyl-L-alanyl-D-glutamyl-meso-2,6-diaminopimeloyl-D-alanyl-D-alanine => Undecaprenyl-diphospho-N-acetylmuramoyl-L-alanyl-D-glutamyl-meso-2,6-diaminopimeloyl-D-alanyl-D-alanine + UMP in the cytosol. Phospho-N-acetylmuramoyl-pentapeptide-transferase (meso-2,6-diaminopimelate) (EC 2.7.8.13), encoded by PP_1334.
- UDP-N-acetyl-D-glucosamine + Undecaprenyl-diphospho-N-acetylmuramoyl-L-alanyl-D-glutamyl-meso-2,6-diaminopimeloyl-D-alanyl-D-alanine => H+ + Undecaprenyl-diphospho-N-acetylmuramoyl-(N-acetylglucosamine)-L-ala-D-glu-meso-2,6-diaminopimeloyl-D-ala-D-ala + UDP in the cytosol. UDP-N-acetylglucosamine-N-acetylmuramyl-(pentapeptide)pyrophosphoryl-undecaprenol N-acetylglucosamine transferase (EC 2.4.1.227), encoded by PP_1337.
- UDP-N-acetyl-D-glucosamine + Undecaprenyl phosphate => UMP + Undecaprenyl diphospho N-acetyl-glucosamine in the cytosol. UDP-N-acetylglucosamine:undecaprenylphosphate N-acetylglucosamine -1-phosphate transferase, encoded by PP_1804.
- DTTP + D-Glucose 1-phosphate + H+ => DTDPglucose + Diphosphate in the cytosol. Glucose-1-phosphate thymidylyltransferase (EC 2.7.7.24), encoded by PP_1783.
- DTDPglucose => DTDP-4-dehydro-6-deoxy-D-glucose + H2O in the cytosol. DTDPglucose 4,6-dehydratase (EC 4.2.1.46), encoded by PP_1785.
- DTDP-4-dehydro-6-deoxy-D-glucose => DTDP-4-dehydro-6-deoxy-L-mannose in the cytosol. DTDP-4-dehydrorhamnose 3,5-epimerase (EC 5.1.3.13), encoded by PP_0265 or PP_1782.
- DTDP-4-dehydro-6-deoxy-L-mannose + H+ + Nicotinamide adenine dinucleotide phosphate - reduced => DTDP-L-rhamnose + Nicotinamide adenine dinucleotide phosphate in the cytosol. DTDP-4-dehydrorhamnose reductase (EC 1.1.1.133), encoded by PP_1784 or PP_0500.
- D-Glucose 1-phosphate + H+ + UTP => Diphosphate + UDPglucose in the cytosol. UTP-glucose-1-phosphate uridylyltransferase (irreversible) (EC 2.7.7.64, 2.7.7.9), encoded by PP_3821.
- D-Fructose 6-phosphate + L-Glutamine => D-Glucosamine 6-phosphate + L-Glutamate in the cytosol. Glutamine-fructose-6-phosphate transaminase (EC 2.6.1.16), encoded by PP_5409.
- D-Glucosamine 1-phosphate <=> D-Glucosamine 6-phosphate in the cytosol. Phosphoglucosamine mutase (EC 5.4.2.10), encoded by PP_4716 or PP_5288.
- D-Glutamate <=> L-Glutamate in the cytosol. Glutamate racemase (EC 5.1.1.3), encoded by PP_0736.
- GDP + H+ + D-Mannose 1-phosphate => GDP-D-mannose + Phosphate in the cytosol. Mannose-1-phosphate guanylyltransferase (GDP) (EC 2.7.7.22), encoded by PP_1277 or PP_1776.
- GDP-D-mannose => GDP-4-dehydro-6-deoxy-D-mannose + H2O in the cytosol. GDP-D-mannose dehydratase (EC 4.2.1.47), encoded by PP_1799.
- H2O + 1D-myo-Inositol 1-phosphate => Myo-Inositol + Phosphate in the cytosol. Myo-inositol 1-phosphatase (EC 3.1.3.25), encoded by PP_0838.
- H2O + Undecaprenyl diphosphate => H+ + Phosphate + Undecaprenyl phosphate in the cytosol. Undecaprenyl-diphosphatase, encoded by PP_2862.
- H2O + Undecaprenyl diphosphate => H+ + Phosphate + Undecaprenyl phosphate in the periplasm. Undecaprenyl-diphosphatase (periplasm), encoded by PP_2862.
- 2 D-Alanine + ATP <=> ADP + D-Alanyl-D-alanine + H+ + Phosphate in the cytosol. D-alanine-D-alanine ligase (reversible) (EC 6.3.2.4), encoded by PP_4346 or PP_1339.
- Acetoacetyl-ACP + H+ + Nicotinamide adenine dinucleotide phosphate - reduced <=> (3R)-3-Hydroxyacyl-[acyl-carrier protein] + Nicotinamide adenine dinucleotide phosphate in the cytosol. 3-oxoacyl-[acyl-carrier-protein] reductase (n-C4:0) (EC 1.1.1.100), encoded by PP_1914.
- (3R)-3-Hydroxyacyl-[acyl-carrier protein] => But-2-enoyl-[acyl-carrier protein] + H2O in the cytosol. 3-hydroxyacyl-[acyl-carrier-protein] dehydratase (n-C4:0) (EC 4.2.1.58), encoded by PP_1602 or PP_4174.
- But-2-enoyl-[acyl-carrier protein] + H+ + Nicotinamide adenine dinucleotide phosphate - reduced => Butyryl-ACP (n-C4:0ACP) + Nicotinamide adenine dinucleotide phosphate in the cytosol. Enoyl-[acyl-carrier-protein] reductase (NADPH) (n-C4:0) (EC 2.3.1.86), no gene assigned.
- Butyryl-ACP (n-C4:0ACP) + H+ + Malonyl-[acyl-carrier protein] => 3-Oxohexanoyl-[acyl-carrier protein] + Acyl carrier protein + CO2 in the cytosol. 3-oxoacyl-[acyl-carrier-protein] synthase (n-C6:0) (EC 2.3.1.86), encoded by PP_1916 or PP_4175 or PP_3303.
- 3-Oxohexanoyl-[acyl-carrier protein] + H+ + Nicotinamide adenine dinucleotide phosphate - reduced <=> (R)-3-Hydroxyhexanoyl-[acyl-carrier protein] + Nicotinamide adenine dinucleotide phosphate in the cytosol. 3-oxoacyl-[acyl-carrier-protein] reductase (n-C6:0) (EC 1.1.1.100, 2.3.1.-, 2.3.1.85), encoded by PP_1914.
- (R)-3-Hydroxyhexanoyl-[acyl-carrier protein] => H2O + Trans-Hex-2-enoyl-[acyl-carrier protein] in the cytosol. 3-hydroxyacyl-[acyl-carrier-protein] dehydratase (n-C6:0) (EC 2.3.1.-, 2.3.1.85, 2.3.1.86), encoded by PP_4174 or PP_1602.
- H+ + Nicotinamide adenine dinucleotide phosphate - reduced + Trans-Hex-2-enoyl-[acyl-carrier protein] => Hexanoyl-ACP (n-C6:0ACP) + Nicotinamide adenine dinucleotide phosphate in the cytosol. Enoyl-[acyl-carrier-protein] reductase (NADPH) (n-C6:0) (EC 2.3.1.86), no gene assigned.
- H+ + Hexanoyl-ACP (n-C6:0ACP) + Malonyl-[acyl-carrier protein] => 3-Oxooctanoyl-[acyl-carrier protein] + Acyl carrier protein + CO2 in the cytosol. 3-oxoacyl-[acyl-carrier-protein] synthase (n-C8:0) (EC 2.3.1.86), encoded by PP_1916 or PP_4175 or PP_3303.
- 3-Oxooctanoyl-[acyl-carrier protein] + H+ + Nicotinamide adenine dinucleotide phosphate - reduced <=> (R)-3-Hydroxyoctanoyl-[acyl-carrier protein] + Nicotinamide adenine dinucleotide phosphate in the cytosol. 3-oxoacyl-[acyl-carrier-protein] reductase (n-C8:0) (EC 1.1.1.100, 2.3.1.-, 2.3.1.85), encoded by PP_1914.
- (R)-3-Hydroxyoctanoyl-[acyl-carrier protein] => H2O + Trans-Oct-2-enoyl-[acyl-carrier protein] in the cytosol. 3-hydroxyacyl-[acyl-carrier-protein] dehydratase (n-C8:0) (EC 2.3.1.-, 2.3.1.85, 2.3.1.86), encoded by PP_1602 or PP_4174.
- H+ + Nicotinamide adenine dinucleotide phosphate - reduced + Trans-Oct-2-enoyl-[acyl-carrier protein] => Octanoyl-ACP (n-C8:0ACP) + Nicotinamide adenine dinucleotide phosphate in the cytosol. Enoyl-[acyl-carrier-protein] reductase (NADPH) (n-C8:0) (EC 2.3.1.86), no gene assigned.
- H2O + Octanoyl-ACP (n-C8:0ACP) => Acyl carrier protein + H+ + Octanoate (n-C8:0) in the cytosol. Fatty-acyl-ACP hydrolase (EC 3.1.2.21), encoded by PP_0922.
- H+ + Malonyl-[acyl-carrier protein] + Octanoyl-ACP (n-C8:0ACP) => 3-Oxodecanoyl-[acyl-carrier protein] + Acyl carrier protein + CO2 in the cytosol. 3-oxoacyl-[acyl-carrier-protein] synthase (n-C10:0) (EC 2.3.1.86), encoded by PP_1916 or PP_4175 or PP_3303.
- 3-Oxodecanoyl-[acyl-carrier protein] + H+ + Nicotinamide adenine dinucleotide phosphate - reduced <=> (R)-3-Hydroxydecanoyl-[acyl-carrier protein] + Nicotinamide adenine dinucleotide phosphate in the cytosol. 3-oxoacyl-[acyl-carrier-protein] reductase (n-C10:0) (EC 1.1.1.100, 2.3.1.-, 2.3.1.85), encoded by PP_1914.
- (R)-3-Hydroxydecanoyl-[acyl-carrier protein] => H2O + Trans-Dec-2-enoyl-[acyl-carrier protein] in the cytosol. 3-hydroxyacyl-[acyl-carrier-protein] dehydratase (n-C10:0) (EC 2.3.1.-, 2.3.1.85, 2.3.1.86), encoded by PP_1602 or PP_4174.
- Trans-Dec-2-enoyl-[acyl-carrier protein] <=> Cis-dec-3-enoyl-[acyl-carrier protein] (n-C10:1) in the cytosol. Trans-2-decenoyl-ACP isomerase, encoded by PP_4174.
- Cis-dec-3-enoyl-[acyl-carrier protein] (n-C10:1) + H+ + Malonyl-[acyl-carrier protein] => 3-oxo-cis-dodec-5-enoyl-[acyl-carrier protein] + Acyl carrier protein + CO2 in the cytosol. 3-oxoacyl-[acyl-carrier-protein] synthase (n-C12:1) (EC 2.3.1.41), encoded by PP_4175.
- 3-oxo-cis-dodec-5-enoyl-[acyl-carrier protein] + H+ + Nicotinamide adenine dinucleotide phosphate - reduced => (R)-3-hydroxy-cis-dodec-5-enoyl-[acyl-carrier protein] + Nicotinamide adenine dinucleotide phosphate in the cytosol. 3-oxoacyl-[acyl-carrier-protein] reductase (n-C12:1) (EC 1.1.1.100), encoded by PP_1914.
- (R)-3-hydroxy-cis-dodec-5-enoyl-[acyl-carrier protein] => H2O + Trans-3-cis-5-dodecenoyl-[acyl-carrier protein] in the cytosol. 3-hydroxyacyl-[acyl-carrier-protein] dehydratase (n-C12:1) (EC 4.2.1.61), encoded by PP_4174 or PP_1602.
- H+ + Nicotinamide adenine dinucleotide - reduced + Trans-3-cis-5-dodecenoyl-[acyl-carrier protein] => Cis-dodec-5-enoyl-[acyl-carrier protein] (n-C12:1) + Nicotinamide adenine dinucleotide in the cytosol. Enoyl-[acyl-carrier-protein] reductase (NADH) (n-C12:1) (EC 1.3.1.9), encoded by PP_4635.
- Cis-dodec-5-enoyl-[acyl-carrier protein] (n-C12:1) + H+ + Malonyl-[acyl-carrier protein] => 3-oxo-cis-myristol-7-eoyl-[acyl-carrier protein] + Acyl carrier protein + CO2 in the cytosol. 3-oxoacyl-[acyl-carrier-protein] synthase (n-C14:1) (EC 2.3.1.41), encoded by PP_4175.
- 3-oxo-cis-myristol-7-eoyl-[acyl-carrier protein] + H+ + Nicotinamide adenine dinucleotide phosphate - reduced => (R)-3-hydroxy-cis-myristol-7-eoyl-[acyl-carrier protein] + Nicotinamide adenine dinucleotide phosphate in the cytosol. 3-oxoacyl-[acyl-carrier-protein] reductase (n-C14:1) (EC 1.1.1.100), encoded by PP_1914.
- (R)-3-hydroxy-cis-myristol-7-eoyl-[acyl-carrier protein] => H2O + Trans-3-cis-7-myristoleoyl-[acyl-carrier protein] in the cytosol. 3-hydroxyacyl-[acyl-carrier-protein] dehydratase (n-C14:1) (EC 4.2.1.61), encoded by PP_4174 or PP_1602.
- H+ + Nicotinamide adenine dinucleotide phosphate - reduced + Trans-3-cis-7-myristoleoyl-[acyl-carrier protein] => Nicotinamide adenine dinucleotide phosphate + Cis-tetradec-7-enoyl-[acyl-carrier protein] (n-C14:1) in the cytosol. Enoyl-[acyl-carrier-protein] reductase (NADPH) (n-C14:1) (EC 1.3.1.10), no gene assigned.
- H2O + Cis-tetradec-7-enoyl-[acyl-carrier protein] (n-C14:1) => Acyl carrier protein + H+ + Tetradecenoate (n-C14:1) in the cytosol. Fatty-acyl-ACP hydrolase (EC 3.1.2.14), encoded by PP_0922.
- H+ + Malonyl-[acyl-carrier protein] + Cis-tetradec-7-enoyl-[acyl-carrier protein] (n-C14:1) => 3-oxo-cis-palm-9-eoyl-[acyl-carrier protein] + Acyl carrier protein + CO2 in the cytosol. 3-oxoacyl-[acyl-carrier-protein] synthase (n-C16:1) (EC 2.3.1.41), encoded by PP_4175.
- 3-oxo-cis-palm-9-eoyl-[acyl-carrier protein] + H+ + Nicotinamide adenine dinucleotide phosphate - reduced => (R)-3-hydroxy-cis-palm-9-eoyl-[acyl-carrier protein] + Nicotinamide adenine dinucleotide phosphate in the cytosol. 3-oxoacyl-[acyl-carrier-protein] reductase (n-C16:1) (EC 1.1.1.100), encoded by PP_1914.
- (R)-3-hydroxy-cis-palm-9-eoyl-[acyl-carrier protein] => H2O + Trans-3-cis-9-palmitoleoyl-[acyl-carrier protein] in the cytosol. 3-hydroxyacyl-[acyl-carrier-protein] dehydratase (n-C16:1) (EC 4.2.1.61), encoded by PP_4174 or PP_1602.
- H+ + Nicotinamide adenine dinucleotide phosphate - reduced + Trans-3-cis-9-palmitoleoyl-[acyl-carrier protein] => Cis-hexadec-9-enoyl-[acyl-carrier protein] (n-C16:1) + Nicotinamide adenine dinucleotide phosphate in the cytosol. Enoyl-[acyl-carrier-protein] reductase (NADPH) (n-C16:1) (EC 1.3.1.10), no gene assigned.
- H2O + Cis-hexadec-9-enoyl-[acyl-carrier protein] (n-C16:1) => Acyl carrier protein + H+ + Hexadecenoate (n-C16:1) in the cytosol. Fatty-acyl-ACP hydrolase (EC 3.1.2.14), encoded by PP_0922.
- H+ + Cis-hexadec-9-enoyl-[acyl-carrier protein] (n-C16:1) + Malonyl-[acyl-carrier protein] => 3-oxo-cis-vacc-11-enoyl-[acyl-carrier protein] + Acyl carrier protein + CO2 in the cytosol. 3-oxoacyl-[acyl-carrier-protein] synthase (n-C18:1) (EC 2.3.1.179), encoded by PP_4175.
- 3-oxo-cis-vacc-11-enoyl-[acyl-carrier protein] + H+ + Nicotinamide adenine dinucleotide phosphate - reduced => (R)-3-hydroxy-cis-vacc-11-enoyl-[acyl-carrier protein] + Nicotinamide adenine dinucleotide phosphate in the cytosol. 3-oxoacyl-[acyl-carrier-protein] reductase (n-C18:1) (EC 1.1.1.100), encoded by PP_1914.
- (R)-3-hydroxy-cis-vacc-11-enoyl-[acyl-carrier protein] => H2O + Trans-3-cis-11-vacceoyl-[acyl-carrier protein] in the cytosol. 3-hydroxyacyl-[acyl-carrier-protein] dehydratase (n-C18:1) (EC 4.2.1.61), encoded by PP_1602 or PP_4174.
- H+ + Nicotinamide adenine dinucleotide phosphate - reduced + Trans-3-cis-11-vacceoyl-[acyl-carrier protein] => Nicotinamide adenine dinucleotide phosphate + Cis-octadec-11-enoyl-[acyl-carrier protein] (n-C18:1) in the cytosol. Enoyl-[acyl-carrier-protein] reductase (NADPH) (n-C18:1) (EC 1.3.1.10), no gene assigned.
- H+ + Nicotinamide adenine dinucleotide phosphate - reduced + Trans-3-cis-5-dodecenoyl-[acyl-carrier protein] => Cis-dodec-5-enoyl-[acyl-carrier protein] (n-C12:1) + Nicotinamide adenine dinucleotide phosphate in the cytosol. Enoyl-[acyl-carrier-protein] reductase (NADPH) (n-C12:1) (EC 1.3.1.10), no gene assigned.
- H+ + Nicotinamide adenine dinucleotide phosphate - reduced + Trans-Dec-2-enoyl-[acyl-carrier protein] => Decanoyl-ACP (n-C10:0ACP) + Nicotinamide adenine dinucleotide phosphate in the cytosol. Enoyl-[acyl-carrier-protein] reductase (NADPH) (n-C10:0) (EC 2.3.1.86), no gene assigned.
- Decanoyl-ACP (n-C10:0ACP) + H2O => Acyl carrier protein + Decanoate (n-C10:0) + H+ in the cytosol. Fatty-acyl-ACP hydrolase (EC 3.1.2.21), encoded by PP_0922.
- Decanoyl-ACP (n-C10:0ACP) + H+ + Malonyl-[acyl-carrier protein] => 3-Oxododecanoyl-[acyl-carrier protein] + Acyl carrier protein + CO2 in the cytosol. 3-oxoacyl-[acyl-carrier-protein] synthase (n-C12:0) (EC 2.3.1.86), encoded by PP_1916 or PP_4175 or PP_3303.
- 3-Oxododecanoyl-[acyl-carrier protein] + H+ + Nicotinamide adenine dinucleotide phosphate - reduced <=> (R)-3-Hydroxydodecanoyl-[acyl-carrier protein] + Nicotinamide adenine dinucleotide phosphate in the cytosol. 3-oxoacyl-[acyl-carrier-protein] reductase (n-C12:0) (EC 1.1.1.100, 2.3.1.-, 2.3.1.85), encoded by PP_1914.
- (R)-3-Hydroxydodecanoyl-[acyl-carrier protein] => H2O + Trans-Dodec-2-enoyl-[acyl-carrier protein] in the cytosol. 3-hydroxyacyl-[acyl-carrier-protein] dehydratase (n-C12:0) (EC 2.3.1.-, 2.3.1.85, 2.3.1.86), encoded by PP_4174 or PP_1602.
- H+ + Nicotinamide adenine dinucleotide phosphate - reduced + Trans-Dodec-2-enoyl-[acyl-carrier protein] => Dodecanoyl-ACP (n-C12:0ACP) + Nicotinamide adenine dinucleotide phosphate in the cytosol. Enoyl-[acyl-carrier-protein] reductase (NADPH) (n-C12:0) (EC 2.3.1.86), no gene assigned.
- Dodecanoyl-ACP (n-C12:0ACP) + H2O => Acyl carrier protein + Dodecanoate (n-C12:0) + H+ in the cytosol. Fatty-acyl-ACP hydrolase (EC 3.1.2.21), encoded by PP_0922.
- Dodecanoyl-ACP (n-C12:0ACP) + H+ + Malonyl-[acyl-carrier protein] => 3-Oxotetradecanoyl-[acyl-carrier protein] + Acyl carrier protein + CO2 in the cytosol. 3-oxoacyl-[acyl-carrier-protein] synthase (n-C14:0) (EC 2.3.1.86), encoded by PP_1916 or PP_4175 or PP_3303.
- 3-Oxotetradecanoyl-[acyl-carrier protein] + H+ + Nicotinamide adenine dinucleotide phosphate - reduced <=> (R)-3-Hydroxytetradecanoyl-[acyl-carrier protein] + Nicotinamide adenine dinucleotide phosphate in the cytosol. 3-oxoacyl-[acyl-carrier-protein] reductase (n-C14:0) (EC 1.1.1.100, 2.3.1.-, 2.3.1.85), encoded by PP_1914.
- (R)-3-Hydroxytetradecanoyl-[acyl-carrier protein] => H2O + Trans-Tetradec-2-enoyl-[acyl-carrier protein] in the cytosol. 3-hydroxyacyl-[acyl-carrier-protein] dehydratase (n-C14:0) (EC 2.3.1.-, 2.3.1.85, 2.3.1.86), encoded by PP_1602 or PP_4174.
- H+ + Nicotinamide adenine dinucleotide phosphate - reduced + Trans-Tetradec-2-enoyl-[acyl-carrier protein] => Myristoyl-ACP (n-C14:0ACP) + Nicotinamide adenine dinucleotide phosphate in the cytosol. Enoyl-[acyl-carrier-protein] reductase (NADPH) (n-C14:0) (EC 2.3.1.86), no gene assigned.
- H2O + Myristoyl-ACP (n-C14:0ACP) => Acyl carrier protein + H+ + Tetradecanoate (n-C14:0) in the cytosol. Fatty-acyl-ACP hydrolase (EC 3.1.2.14), encoded by PP_0922.
- H+ + Malonyl-[acyl-carrier protein] + Myristoyl-ACP (n-C14:0ACP) => 3-Oxohexadecanoyl-[acyl-carrier protein] + Acyl carrier protein + CO2 in the cytosol. 3-oxoacyl-[acyl-carrier-protein] synthase (n-C16:0) (EC 2.3.1.86), encoded by PP_1916 or PP_4175 or PP_3303.
- 3-Oxohexadecanoyl-[acyl-carrier protein] + H+ + Nicotinamide adenine dinucleotide phosphate - reduced <=> R-3-hydroxypalmitoyl-[acyl-carrier protein] + Nicotinamide adenine dinucleotide phosphate in the cytosol. 3-oxoacyl-[acyl-carrier-protein] reductase (n-C16:0) (EC 1.1.1.100, 2.3.1.-, 2.3.1.85), encoded by PP_1914.
- R-3-hydroxypalmitoyl-[acyl-carrier protein] => H2O + Trans-Hexadec-2-enoyl-[acyl-carrier protein] in the cytosol. 3-hydroxyacyl-[acyl-carrier-protein] dehydratase (n-C16:0) (EC 2.3.1.-, 2.3.1.85, 2.3.1.86), encoded by PP_1602 or PP_4174.
- H+ + Nicotinamide adenine dinucleotide phosphate - reduced + Trans-Hexadec-2-enoyl-[acyl-carrier protein] => Nicotinamide adenine dinucleotide phosphate + Palmitoyl-ACP (n-C16:0ACP) in the cytosol. Enoyl-[acyl-carrier-protein] reductase (NADPH) (n-C16:0) (EC 1.3.1.10), no gene assigned.
- H2O + Palmitoyl-ACP (n-C16:0ACP) => Acyl carrier protein + H+ + Hexadecanoate (n-C16:0) in the cytosol. Fatty-acyl-ACP hydrolase (EC 3.1.2.14), encoded by PP_0922.
- H+ + Malonyl-[acyl-carrier protein] + Palmitoyl-ACP (n-C16:0ACP) => 3-Oxooctadecanoyl-[acyl-carrier protein] + Acyl carrier protein + CO2 in the cytosol. 3-oxoacyl-[acyl-carrier-protein] synthase (n-C18:0) (EC 2.3.1.41), encoded by PP_4175.
- 3-Oxooctadecanoyl-[acyl-carrier protein] + H+ + Nicotinamide adenine dinucleotide phosphate - reduced <=> (R)-3-Hydroxyoctadecanoyl-[acyl-carrier protein] + Nicotinamide adenine dinucleotide phosphate in the cytosol. 3-oxoacyl-[acyl-carrier-protein] reductase (n-C18:0) (EC 1.1.1.100), encoded by PP_1914.
- (R)-3-Hydroxyoctadecanoyl-[acyl-carrier protein] => H2O + Trans-octadec-2-enoyl-[acyl-carrier protein] in the cytosol. 3-hydroxyacyl-[acyl-carrier-protein] dehydratase (n-C18:0) (EC 2.3.1.-, 4.2.1.-, 4.2.1.61), encoded by PP_1602 or PP_4174.
- H+ + Nicotinamide adenine dinucleotide phosphate - reduced + Trans-octadec-2-enoyl-[acyl-carrier protein] => Octadecanoyl-ACP (n-C18:0ACP) + Nicotinamide adenine dinucleotide phosphate in the cytosol. Enoyl-[acyl-carrier-protein] reductase (NADPH) (n-C18:0) (EC 1.3.1.10), no gene assigned.

Genes: PP_1602, PP_4174, PP_0543, PP_0542, PP_0922, PP_4762, PP_0418, PP_4549, PP_4550, PP_2213, PP_5411, PP_1783, PP_3821, PP_5409, PP_0736, PP_1799, PP_1277, PP_1776, PP_0838, PP_1334, PP_4716, PP_5288, PP_0265, PP_1782, PP_1784, PP_0500, PP_1785, PP_1332, PP_1811, PP_0964, PP_1337, PP_1335, PP_1338, PP_0547, PP_1904, PP_3745, PP_2862, PP_1333, PP_4635, PP_1804, PP_4346, PP_1339, PP_1914, PP_1916, PP_4175, PP_3303